AGORA2 Bacillus atrophaeus Detrick 1: Thiamine metabolism
Organism: Bacillus atrophaeus Detrick 1
18 reactions and 33 genes.

- 5-amino-1-(5-phospho-D-ribosyl)imidazole + H2O -> 4-Amino-5-hydroxymethyl-2-methylpyrimidine + glycolaldehyde + 0.5 O2 + phosphate in the cytosol. 4-amino-5-hydroxymethyl-2-methylpyrimidine synthetase, encoded by BATRDET1_RS01570.
- 4-Amino-5-hydroxymethyl-2-methylpyrimidine + ATP -> 4-Amino-2-methyl-5-phosphomethylpyrimidine + ADP + H+ in the cytosol. hydroxymethylpyrimidine kinase (ATP) (EC 2.7.1.49), encoded by BATRDET1_RS05485.
- 4-Amino-2-methyl-5-phosphomethylpyrimidine + ATP -> 2-Methyl-4-amino-5-hydroxymethylpyrimidine diphosphate + ADP in the cytosol. phosphomethylpyrimidine kinase (EC 2.7.4.7), encoded by 720556.3.1158_18.peg.
- 2-Methyl-4-amino-5-hydroxymethylpyrimidine diphosphate + 4-Methyl-5-(2-phosphoethyl)-thiazole + H+ -> Diphosphate + Thiamin monophosphate in the cytosol. thiamine-phosphate diphosphorylase (EC 2.5.1.3), encoded by BATRDET1_RS02655.
- ATP + Thiamin monophosphate -> ADP + Thiamine diphosphate in the cytosol. thiamine-phosphate kinase (EC 2.7.4.16), encoded by BATRDET1_RS03765 or WP_003328538.1.
- H2O + Thiamine diphosphate -> H+ + phosphate + Thiamin monophosphate in the cytosol. Thiamin Pyrophosphatase (EC 3.6.1.-, 3.6.1.15), encoded by WP_013390615.1.
- 2-Methyl-4-amino-5-hydroxymethylpyrimidine diphosphate + 4-Methyl-5-[2-(phosphonooxy)ethyl]-1,3-thiazole-2-carboxylate + 2 H+ <-> CO2 + Diphosphate + Thiamin monophosphate in the cytosol. Thiamine-phosphate diphosphorylase, encoded by 720556.3.544_5.peg.
- 5-amino-1-(5-phospho-D-ribosyl)imidazole + H2O + NAD+ -> 4-Amino-2-methyl-5-phosphomethylpyrimidine + 2 Formate + 3 H+ + NADH in the cytosol. 4-amino-2-methyl-5-phosphomethylpyrimidine synthetase, no gene assigned.
- 5-amino-1-(5-phospho-D-ribosyl)imidazole + S-Adenosyl-L-methionine -> 4-Amino-2-methyl-5-phosphomethylpyrimidine + carbon monoxide + 5-Deoxyadenosine + Formate + 2 H+ + L-methionine in the cytosol. 4-amino-2-methyl-5-phosphomethylpyrimidine synthetase, encoded by 720556.3.320_16.peg.
- Glycine + O2 -> Hydrogen peroxide + Iminoglycine in the cytosol. Glycine oxidase (EC 1.4.3.19), encoded by 720556.3.1154.peg.
- 1-deoxy-D-xylulose 5-phosphate + Iminoglycine + Thiocarboxy-[ThiS protein] <-> 2-[(2R,5Z)-2-Carboxy-4-methylthiazol-5(2H)-ylidene]ethyl phosphate + 2 H2O + H+ + [ThiS protein] in the cytosol. Thiazole synthase, encoded by 720556.3.1156.peg.
- Glycine + H2O + O2 -> glyoxylate + Hydrogen peroxide + Ammonium in the cytosol. Glycine oxidase (EC 1.4.3.19, 1.4.3.3), encoded by BATRDET1_RS05465 or WP_003327560.1.
- Adenylyl-[ThiS protein] + S-sulfanylcysteine-[IscS protein] + NADPH <-> AMP + HS-[IscS protein] + NADP+ + Thiocarboxy-[ThiS protein] in the cytosol. tRNA uracil 4-sulfurtransferase, encoded by 720556.3.2076_15.peg.
- ATP + L-cysteine + 1-deoxy-D-xylulose 5-phosphate + L-tyrosine -> 4-Hydroxy-benzyl alcohol + 4-Methyl-5-(2-phosphoethyl)-thiazole + L-alanine + AMP + CO2 + H2O + H+ + Diphosphate in the cytosol. thiazole phosphate synthesis, encoded by unknown gene and (BATRDET1_RS05480 or BATRDET1_RS18280) and unknown gene and (WP_003325257.1 or BATRDET1_RS12660 or WP_003325308.1 or WP_003327024.1 or BATRDET1_RS02110 or BATRDET1_RS15390) and BATRDET1_RS05470 and BATRDET1_RS05475.
- ATP + Thiamin -> AMP + H+ + Thiamine diphosphate in the cytosol. Thiamin Pyrophosphokinase (Ec 2.7.6.2), encoded by BATRDET1_RS07565.
- ATP + Thiamin -> ADP + H+ + Thiamin monophosphate in the cytosol. thiamine kinase (EC 2.7.1.89), encoded by WP_013390704.1.
- H2O + Thiamin -> 4-Amino-5-hydroxymethyl-2-methylpyrimidine + 4-Methyl-5-(2-hydroxyethyl)-thiazole + H+ in the cytosol. thiaminase (EC 3.5.99.2), encoded by BATRDET1_RS05455 or (WP_003327947.1 or WP_003326766.1 or BATRDET1_RS02265 or BATRDET1_RS16555).
- 4-Methyl-5-(2-hydroxyethyl)-thiazole + ATP -> 4-Methyl-5-(2-phosphoethyl)-thiazole + ADP + H+ in the cytosol. hydroxyethylthiazole kinase (EC 2.7.1.50), encoded by WP_013390689.1 or BATRDET1_RS02650.